Gut microbiome atlas model msp_0112: Valine, leucine and isoleucine biosynthesis
Organism: Blautia hydrogenotrophica (metagenomic species pangenome msp_0112)
14 reactions.
The model file names no subsystems; reactions are grouped by the subsystem or pathway that their identifiers have in BiGG, VMH, KEGG or MetaCyc, so a group may be only a fragment of its pathway.

reaction | equation | compartment | EC | gene rule | PMID
rxn00735 | NADH + CO2 + 2-Oxobutyrate <-> NAD + D-erythro-3-Methylmalate | cytosol | 1.1.1.85 | - | -
rxn02751 | H2O + Citraconate <-> D-erythro-3-Methylmalate | cytosol | - | - | -
rxn00904: L-Valine:pyruvate aminotransferase | Pyruvate + L-Valine <-> L-Alanine + 3-Methyl-2-oxobutanoate | cytosol | 2.6.1.66 | - | -
rxn00902: 3-Carboxy-3-hydroxy-4-methylpentanoate 3-methyl-2-oxobutanoate-lyase | H2O + Acetyl-CoA + 3-Methyl-2-oxobutanoate -> CoA + H+ + 2-Isopropylmalate | cytosol | 2.3.3.13, 4.1.3.12 | - | -
rxn02789: 2-Isopropylmalate hydro-lyase | 2-Isopropylmalate <-> H2O + 2-Isopropylmaleate | cytosol | 4.2.1.33 | - | -
rxn02811: 3-Isopropylmalate hydro-lyase | 3-Isopropylmalate <-> H2O + 2-Isopropylmaleate | cytosol | 4.2.1.33 | - | -
rxn02749: (R)-2-Methylmalate hydro-lyase | D-Citramalate <-> H2O + Citraconate | cytosol | 4.2.1.35 | - | -
rxn03062: 3-Isopropylmalate:NAD+ oxidoreductase | NAD + 3-Isopropylmalate <-> NADH + H+ + 2-isopropyl-3-oxosuccinate | cytosol | 1.1.1.85 | - | -
rxn03068: (R)-2,3-Dihydroxy-3-methylbutanoate:NADP+ oxidoreductase | NADPH + H+ + 2-Oxo-3-hydroxyisovalerate -> NADP + 2,3-Dihydroxy-isovalerate | cytosol | 1.1.1.86 | - | -
rxn08043: 2-aceto-2-hydroxybutanoate synthase | Pyruvate + H+ + 2-Oxobutyrate -> CO2 + 2-Aceto-2-hydroxybutanoate | cytosol | 4.1.3.18 | - | -
rxn03436: (S)-2-Aceto-2-hydroxybutanoate:NADP+ oxidoreductase (isomerizing) | 2-Aceto-2-hydroxybutanoate <-> (R)-3-Hydroxy-3-methyl-2-oxopentanoate | cytosol | 1.1.1.86, 5.4.99.3 | - | -
rxn03435: (R)-2,3-Dihydroxy-3-methylpentanoate:NADP+ oxidoreductase | NADPH + H+ + (R)-3-Hydroxy-3-methyl-2-oxopentanoate -> NADP + 2,3-Dihydroxy-3-methylvalerate | cytosol | 1.1.1.86 | - | -
rxn03437: (R)-2,3-Dihydroxy-3-methylpentanoate hydro-lyase | 2,3-Dihydroxy-3-methylvalerate -> H2O + 3MOP | cytosol | 4.2.1.9 | - | -
rxn01573: L-Isoleucine:NAD+ oxidoreductase(deaminating) | NADH + NH3 + H+ + 3MOP -> H2O + NAD + L-Isoleucine | cytosol | 1.4.1.9 | - | -